One subsystem of AGORA2 Streptococcus agalactiae LMG 15084, a genome-scale metabolic model of Streptococcus agalactiae LMG 15084, version 2.01: 14 reactions and 17 genes.

1. NAD Kinase, EC 2.7.1.23
   ATP + NAD+ => ADP + H+ + NADP+  (cytosol)
   Genes: SAG0083_RS119790

2. NAD kinase (dTTP), EC 2.7.1.23
   dTTP + NAD+ => dTDP + H+ + NADP+  (cytosol)
   Genes: SAG0083_RS119790

3. nicotinamide-nucleotide adenylyltransferase, EC 2.7.7.1, 2.7.7.18
   ATP + H+ + NMN => NAD+ + Diphosphate  (cytosol)
   Genes: SAG0083_RS112350

4. NMN phosphatase, EC 3.1.3.2
   ADP + H+ + NMN => ATP + N-Ribosylnicotinamide  (cytosol)
   Genes: SAG0083_RS120235

5. Purine-Nucleoside Phosphorylase, EC 2.4.2.-, 2.4.2.1
   phosphate + N-Ribosylnicotinamide <=> H+ + Nicotinamide + alpha-D-Ribose 1-phosphate  (cytosol)
   Genes: (SAG0083_RS113995 or SAG0083_RS113985) or SAG0083_RS113995 or (deoD or WP_001866071.1 or WP_000173383.1)

6. nicotinamidase, EC 3.5.1.19
   H2O + Nicotinamide => Nicotinate + Ammonium  (cytosol)
   Genes: SAG0083_RS112410

7. NAPRTase, EC 2.4.2.11
   H+ + Nicotinate + 5-Phospho-alpha-D-ribose 1-diphosphate => Nicotinate D-ribonucleotide + Diphosphate  (cytosol)
   Genes: SAG0083_RS113430 or QOR44_RS01680

8. Nicotinate-Nucleotide Adenylyltransferase, EC 2.7.7.1, 2.7.7.18
   ATP + H+ + Nicotinate D-ribonucleotide => Deamino-NAD+ + Diphosphate  (cytosol)
   Genes: 1105274.3.1764_4.peg

9. NAD synthase (nh3), EC 6.3.1.5, 6.3.5.1
   ATP + Deamino-NAD+ + Ammonium => AMP + H+ + NAD+ + Diphosphate  (cytosol)
   Genes: 1105274.3.1542.peg

10. NAD Synthase (Glutamine-Hydrolysing), EC 6.3.5.1
   ATP + Deamino-NAD+ + L-glutamine + H2O => AMP + L-glutamate + H+ + NAD+ + Diphosphate  (cytosol)
   Genes: WP_001042256.1

11. Nicotinate-nucleotide dimethylbenzimidazole phosphoribosyltransferase, EC 2.4.2.21
   5,6-Dimethylbenzimidazole + Nicotinate D-ribonucleotide => N1-(5-Phospho-alpha-D-ribosyl)-5,6-dimethylbenzimidazole + H+ + Nicotinate  (cytosol)

12. nucleotide phosphatase, EC 2.4.2.1
   H+ + Nicotinate + alpha-D-Ribose 1-phosphate <=> Nicotinate D-ribonucleoside + phosphate  (cytosol)
   Genes: (SAG0083_RS113995 or SAG0083_RS113985) or (WP_000173383.1 or WP_001866071.1 or deoD)

13. Nicotinate D-Ribonucleotide Phosphohydrolase, EC 3.1.3.-, 3.1.3.5
   H2O + Nicotinate D-ribonucleotide => Nicotinate D-ribonucleoside + phosphate  (cytosol)
   Genes: SAG0083_RS117085

14. NADH peroxidase
   Hydrogen peroxide + H+ + NADH => 2 H2O + NAD+  (cytosol)
   Genes: (SAG0083_RS113525 or SAG0083_RS116040) or (SAG0083_RS116040 or SAG0083_RS113525)

Subsystem: NAD metabolism